Organism: Bos taurus
Category: Metabolic
Propagated by homology from PW021801

Description
A triglyceride (TG, triacylglycerol, TAG, or triacylglyceride) is an ester derived from glycerol and three fatty acids. Triglycerides are the main constituents of body fat in humans and other animals, as well as vegetable fat. They are also present in the blood to enable the bidirectional transference of adipose fat and blood glucose from the liver, and are a major component of human skin oils (Wikipedia). De novo biosynthesis of triglycerides is also known as the phosphatidic acid pathway, and it is mainly associated with the liver and adipose tissue. All membrane-localized enzymes are coloured dark green in the image. First, dihydroxyacetone phosphate (or glycerone phosphate) from glycolysis is used by the cytosolic enzyme glycerol-3-phosphate dehydrogenase [NAD(+)] to synthesize sn-glycerol 3-phosphate. Second, the mitochondrial outer membrane enzyme glycerol-3-phosphate acyltransferase esterifies an acyl-group to the sn-1 position of sn-glycerol 3-phosphate to form 1-acyl-sn-glycerol 3-phosphate (lysophosphatidic acid or LPA). The next three steps are localized to the endoplasmic reticulum membrane. The enzyme 1-acyl-sn-glycerol-3-phosphate acyltransferase converts LPA into phosphatidic acid (1,2-diacyl-sn-glycerol 3-phosphate) by esterifying an acyl-group to the sn-2 position of the glycerol backbone. Next, magnesium-dependent phosphatidate phosphatase catalyzes the conversion of phosphatidic acid into diacylglycerol. Last, the enzyme diacylglycerol O-acyltransferase synthesizes triacylglycerol from diacylglycerol and a fatty acyl-CoA.

Reactions
1. NADH + Dihydroxyacetone phosphate + Hydrogen Ion => NAD + Glycerol 3-phosphate; catalysed by Glycerol-3-phosphate dehydrogenase [NAD(+)], cytoplasmic (GPD1)
2. Myristoleoyl-CoA + Glycerol 3-phosphate => Coenzyme A + LPA(14:1(9Z)/0:0); catalysed by Dihydroxyacetone phosphate acyltransferase (GNPAT)
3. Transport: LPA(14:1(9Z)/0:0) [Mitochondrial Outer Membrane] => LPA(14:1(9Z)/0:0) [Endoplasmic Reticulum Membrane]
4. Nervonoyl-CoA + LPA(14:1(9Z)/0:0) => Coenzyme A + PA(14:1(9Z)/24:1(15Z)); catalysed by 1-acyl-sn-glycerol-3-phosphate acyltransferase alpha (AGPAT1)
5. Water + PA(14:1(9Z)/24:1(15Z)) => DG(14:1(9Z)/24:1(15Z)/0:0) + Phosphate; catalysed by Lipin 1 (LPIN1)
6. Nervonoyl-CoA + DG(14:1(9Z)/24:1(15Z)/0:0) => Coenzyme A + TG(14:1(9Z)/24:1(15Z)/24:1(15Z)); catalysed by Diacylglycerol O-acyltransferase 1 (DGAT1)

Linked pathways
Glycolysis via Dihydroxyacetone phosphate

Proteins
Glycerol-3-phosphate dehydrogenase [NAD(+)], cytoplasmic (GPD1, Q5EA88); Dihydroxyacetone phosphate acyltransferase (GNPAT, A4IF87); Lipin 1 (LPIN1, E1BPE8); Diacylglycerol O-acyltransferase 1 (DGAT1, Q8MK44); 1-acyl-sn-glycerol-3-phosphate acyltransferase alpha (AGPAT1, Q95JH2)

Metabolites
Coenzyme A; DG(14:1(9Z)/24:1(15Z)/0:0); Dihydroxyacetone phosphate; Glycerol 3-phosphate; Hydrogen Ion; LPA(14:1(9Z)/0:0); Myristoleoyl-CoA; NAD; NADH; Nervonoyl-CoA; PA(14:1(9Z)/24:1(15Z)); Phosphate; TG(14:1(9Z)/24:1(15Z)/24:1(15Z)); Water

References
PMID 8944226

Pathway: De Novo Triacylglycerol Biosynthesis TG(14:1(9Z)/24:1(15Z)/24:1(15Z)) (SMP0073492, PW074508)